# Biosynthesis of secondary metabolites - Sphingopyxis macrogoltabida 203 (part 1 of 3)
KEGG pathway smaz01110
Organism: Sphingopyxis macrogoltabida 203 (Prokaryotes > Bacteria > Alphaproteobacteria > Sphingopyxis)
The steps and any description are KEGG's general ones. This genome's genes are matched to them by orthology.
Class: Pathway map

Valine/isoleucine biosynthesis, pyruvate => valine / 2-oxobutanoate => isoleucine (module M00019, complete in this genome)
(1) Pyruvate <=> (S)-2-Acetolactate. (S)-2-Acetolactate + CO2 <=> 2 Pyruvate (R00226, EC 2.2.1.6). Catalysed by acetolactate synthase I/II/III large subunit: LH19_00670, LH19_03180, LH19_12585; acetolactate synthase I/III small subunit: LH19_12590.
(2) (S)-2-Acetolactate <=> 3-Hydroxy-3-methyl-2-oxobutanoic acid (R05071, EC 1.1.1.86). Catalysed by ketol-acid reductoisomerase: LH19_12595.
(3) 3-Hydroxy-3-methyl-2-oxobutanoic acid <=> (R)-2,3-Dihydroxy-3-methylbutanoate. (R)-2,3-Dihydroxy-3-methylbutanoate + NADP+ <=> 3-Hydroxy-3-methyl-2-oxobutanoic acid + NADPH + H+ (R04440, EC 1.1.1.86). Catalysed by ketol-acid reductoisomerase: LH19_12595.
* Alternative to steps 2-3: (S)-2-Acetolactate => (R)-2,3-Dihydroxy-3-methylbutanoate. (R)-2,3-Dihydroxy-3-methylbutanoate + NADP+ <=> (S)-2-Acetolactate + NADPH + H+ (R04439, EC 1.1.1.86). Catalysed by ketol-acid reductoisomerase: LH19_12595.
(4) (R)-2,3-Dihydroxy-3-methylbutanoate <=> 3-Methyl-2-oxobutanoic acid. (R)-2,3-Dihydroxy-3-methylbutanoate <=> 3-Methyl-2-oxobutanoic acid + H2O (R04441, EC 4.2.1.9). Catalysed by dihydroxy-acid dehydratase: LH19_07765.
(5) 3-Methyl-2-oxobutanoic acid <=> L-Valine. L-Valine + 2-Oxoglutarate <=> 3-Methyl-2-oxobutanoic acid + L-Glutamate (R01214, EC 2.6.1.42). Catalysed by branched-chain amino acid aminotransferase: LH19_15810.
(6) New starting compound: 2-Oxobutanoate <=> (S)-2-Aceto-2-hydroxybutanoate. Pyruvate + 2-Oxobutanoate <=> (S)-2-Aceto-2-hydroxybutanoate + CO2 (R08648, EC 2.2.1.6). Catalysed by acetolactate synthase I/II/III large subunit: LH19_00670, LH19_03180, LH19_12585; acetolactate synthase I/III small subunit: LH19_12590.
(7) (S)-2-Aceto-2-hydroxybutanoate <=> (R)-3-Hydroxy-3-methyl-2-oxopentanoate (R05069, EC 1.1.1.86). Catalysed by ketol-acid reductoisomerase: LH19_12595.
(8) (R)-3-Hydroxy-3-methyl-2-oxopentanoate <=> (R)-2,3-Dihydroxy-3-methylpentanoate. (R)-2,3-Dihydroxy-3-methylpentanoate + NADP+ <=> (R)-3-Hydroxy-3-methyl-2-oxopentanoate + NADPH + H+ (R05068, EC 1.1.1.86). Catalysed by ketol-acid reductoisomerase: LH19_12595.
(9) (R)-2,3-Dihydroxy-3-methylpentanoate <=> (S)-3-Methyl-2-oxopentanoic acid. (R)-2,3-Dihydroxy-3-methylpentanoate <=> (S)-3-Methyl-2-oxopentanoic acid + H2O (R05070, EC 4.2.1.9). Catalysed by dihydroxy-acid dehydratase: LH19_07765.
(10) (S)-3-Methyl-2-oxopentanoic acid <=> L-Isoleucine. L-Isoleucine + 2-Oxoglutarate <=> (S)-3-Methyl-2-oxopentanoic acid + L-Glutamate (R02199, EC 2.6.1.42). Catalysed by branched-chain amino acid aminotransferase: LH19_15810.

Histidine biosynthesis, PRPP => histidine (module M00026, complete in this genome)
(1) 5-Phospho-alpha-D-ribose 1-diphosphate <=> 1-(5-Phospho-D-ribosyl)-ATP. 1-(5-Phospho-D-ribosyl)-ATP + Diphosphate <=> ATP + 5-Phospho-alpha-D-ribose 1-diphosphate (R01071, EC 2.4.2.17). Catalysed by ATP phosphoribosyltransferase: hisG (LH19_04895); ATP phosphoribosyltransferase regulatory subunit: LH19_02750.
(2) 1-(5-Phospho-D-ribosyl)-ATP <=> Phosphoribosyl-AMP. 1-(5-Phospho-D-ribosyl)-ATP + H2O <=> Phosphoribosyl-AMP + Diphosphate (R04035, EC 3.6.1.31). Catalysed by phosphoribosyl-ATP pyrophosphohydrolase: LH19_22790.
(3) Phosphoribosyl-AMP <=> 5-(5-Phospho-D-ribosylaminoformimino)-1-(5-phosphoribosyl)-imidazole-4-carboxamide. Phosphoribosyl-AMP + H2O <=> 5-(5-Phospho-D-ribosylaminoformimino)-1-(5-phosphoribosyl)-imidazole-4-carboxamide (R04037, EC 3.5.4.19). Catalysed by phosphoribosyl-AMP cyclohydrolase: LH19_08595.
(4) 5-(5-Phospho-D-ribosylaminoformimino)-1-(5-phosphoribosyl)-imidazole-4-carboxamide <=> N-(5'-Phospho-D-1'-ribulosylformimino)-5-amino-1-(5''-phospho-D-ribosyl)-4-imidazolecarboxamide (R04640, EC 5.3.1.16). Catalysed by phosphoribosylformimino-5-aminoimidazole carboxamide ribotide isomerase: LH19_00540.
(5) N-(5'-Phospho-D-1'-ribulosylformimino)-5-amino-1-(5''-phospho-D-ribosyl)-4-imidazolecarboxamide <=> D-erythro-1-(Imidazol-4-yl)glycerol 3-phosphate. N-(5'-Phospho-D-1'-ribulosylformimino)-5-amino-1-(5''-phospho-D-ribosyl)-4-imidazolecarboxamide + L-Glutamine <=> D-erythro-1-(Imidazol-4-yl)glycerol 3-phosphate + 1-(5'-Phosphoribosyl)-5-amino-4-imidazolecarboxamide + L-Glutamate (R04558, EC 4.3.2.10). Catalysed by imidazole glycerol-phosphate synthase subunit HisF: LH19_00545; imidazole glycerol-phosphate synthase subunit HisH: LH19_00535.
(6) D-erythro-1-(Imidazol-4-yl)glycerol 3-phosphate <=> 3-(Imidazol-4-yl)-2-oxopropyl phosphate. D-erythro-1-(Imidazol-4-yl)glycerol 3-phosphate <=> 3-(Imidazol-4-yl)-2-oxopropyl phosphate + H2O (R03457, EC 4.2.1.19). Catalysed by imidazoleglycerol-phosphate dehydratase: LH19_00530.
(7) 3-(Imidazol-4-yl)-2-oxopropyl phosphate <=> L-Histidinol phosphate. L-Histidinol phosphate + 2-Oxoglutarate <=> 3-(Imidazol-4-yl)-2-oxopropyl phosphate + L-Glutamate (R03243, EC 2.6.1.9). Catalysed by histidinol-phosphate aminotransferase: LH19_23740.
(8) L-Histidinol phosphate <=> L-Histidinol. L-Histidinol phosphate + H2O <=> L-Histidinol + Orthophosphate (R03013, EC 3.1.3.15). Catalysed by histidinol-phosphatase: LH19_24260.
(9) L-Histidinol <=> L-Histidinal. L-Histidinol + NAD+ <=> L-Histidinal + NADH + H+ (R03012, EC 1.1.1.23). Catalysed by histidinol dehydrogenase: LH19_04900.
(10) L-Histidinal <=> L-Histidine. L-Histidinal + H2O + NAD+ <=> L-Histidine + NADH + H+ (R01163, EC 1.1.1.23). Catalysed by histidinol dehydrogenase: LH19_04900.

Shikimate pathway, phosphoenolpyruvate + erythrose-4P => chorismate (module M00022, complete in this genome)
(1) Phosphoenolpyruvate + D-Erythrose 4-phosphate <=> 2-Dehydro-3-deoxy-D-arabino-heptonate 7-phosphate. Phosphoenolpyruvate + D-Erythrose 4-phosphate + H2O <=> 2-Dehydro-3-deoxy-D-arabino-heptonate 7-phosphate + Orthophosphate (R01826, EC 2.5.1.54). Catalysed by 3-deoxy-7-phosphoheptulonate synthase: LH19_01495.
(2) 2-Dehydro-3-deoxy-D-arabino-heptonate 7-phosphate <=> 3-Dehydroquinate. 2-Dehydro-3-deoxy-D-arabino-heptonate 7-phosphate <=> 3-Dehydroquinate + Orthophosphate (R03083, EC 4.2.3.4). Catalysed by 3-dehydroquinate synthase: LH19_02345.
(3) 3-Dehydroquinate <=> 3-Dehydroshikimate. 3-Dehydroquinate <=> 3-Dehydroshikimate + H2O (R03084, EC 4.2.1.10). Catalysed by 3-dehydroquinate dehydratase II: LH19_13450.
(4) 3-Dehydroshikimate <=> Shikimate. Shikimate + NADP+ <=> 3-Dehydroshikimate + NADPH + H+ (R02413, EC 1.1.1.25). Catalysed by shikimate dehydrogenase: LH19_23960.
(5) Shikimate <=> Shikimate 3-phosphate. ATP + Shikimate <=> ADP + Shikimate 3-phosphate (R02412, EC 2.7.1.71). Catalysed by shikimate kinase: LH19_02350.
(6) Shikimate 3-phosphate <=> 5-O-(1-Carboxyvinyl)-3-phosphoshikimate. Phosphoenolpyruvate + Shikimate 3-phosphate <=> Orthophosphate + 5-O-(1-Carboxyvinyl)-3-phosphoshikimate (R03460, EC 2.5.1.19). Catalysed by 3-phosphoshikimate 1-carboxyvinyltransferase: LH19_06465.
(7) 5-O-(1-Carboxyvinyl)-3-phosphoshikimate <=> Chorismate. 5-O-(1-Carboxyvinyl)-3-phosphoshikimate <=> Chorismate + Orthophosphate (R01714, EC 4.2.3.5). Catalysed by chorismate synthase: LH19_03325.

Tryptophan biosynthesis, chorismate => tryptophan (module M00023, complete in this genome)
(1) Chorismate <=> Anthranilate. Chorismate + Ammonia <=> Anthranilate + Pyruvate + H2O (R00985, EC 4.1.3.27). Catalysed by anthranilate synthase component I: LH19_07660; anthranilate synthase component II: LH19_07650. Alternatively: Chorismate + L-Glutamine <=> Anthranilate + Pyruvate + L-Glutamate (R00986, EC 4.1.3.27). Catalysed by anthranilate synthase component I: LH19_07660; anthranilate synthase component II: LH19_07650.
(2) Anthranilate <=> N-(5-Phospho-D-ribosyl)anthranilate. N-(5-Phospho-D-ribosyl)anthranilate + Diphosphate <=> Anthranilate + 5-Phospho-alpha-D-ribose 1-diphosphate (R01073, EC 2.4.2.18). Catalysed by anthranilate phosphoribosyltransferase: LH19_07645.
(3) N-(5-Phospho-D-ribosyl)anthranilate <=> 1-(2-Carboxyphenylamino)-1-deoxy-D-ribulose 5-phosphate (R03509, EC 5.3.1.24). Catalysed by phosphoribosylanthranilate isomerase: LH19_08835.
(4) 1-(2-Carboxyphenylamino)-1-deoxy-D-ribulose 5-phosphate <=> Indoleglycerol phosphate. 1-(2-Carboxyphenylamino)-1-deoxy-D-ribulose 5-phosphate <=> Indoleglycerol phosphate + CO2 + H2O (R03508, EC 4.1.1.48). Catalysed by indole-3-glycerol phosphate synthase: LH19_07640, LH19_17605.
(5) Indoleglycerol phosphate <=> L-Tryptophan. L-Serine + Indoleglycerol phosphate <=> L-Tryptophan + D-Glyceraldehyde 3-phosphate + H2O (R02722, EC 4.2.1.20). Catalysed by tryptophan synthase alpha chain: trpA (LH19_08825); tryptophan synthase beta chain: LH19_08830.

Glyoxylate cycle (module M00012, complete in this genome)
(1) Acetyl-CoA + Oxaloacetate <=> Citrate. Citrate + CoA <=> Acetyl-CoA + H2O + Oxaloacetate (R00351, EC 2.3.3.1, 2.3.3.5). Catalysed by citrate synthase: gltA (LH19_07610); 2-methylcitrate synthase: LH19_12460.
(2) Citrate <=> cis-Aconitate. Citrate <=> cis-Aconitate + H2O (R01325, EC 4.2.1.3). Catalysed by aconitate hydratase: LH19_10870.
(3) cis-Aconitate <=> Isocitrate. Isocitrate <=> cis-Aconitate + H2O (R01900, EC 4.2.1.3). Catalysed by aconitate hydratase: LH19_10870.
(4) Isocitrate <=> Glyoxylate. Isocitrate <=> Succinate + Glyoxylate (R00479, EC 4.1.3.1). Catalysed by isocitrate/methylisocitrate lyase: LH19_10205.
(5) Acetyl-CoA + Glyoxylate <=> (S)-Malate. (S)-Malate + CoA <=> Acetyl-CoA + H2O + Glyoxylate (R00472, EC 2.3.3.9). Catalysed by malate synthase: LH19_16630.
(6) (S)-Malate <=> Oxaloacetate. (S)-Malate + NAD+ <=> Oxaloacetate + NADH + H+ (R00342, EC 1.1.1.37). Catalysed by malate dehydrogenase: LH19_01365.

Threonine biosynthesis, aspartate => homoserine => threonine (module M00018, complete in this genome)
(1) L-Aspartate <=> 4-Phospho-L-aspartate. ATP + L-Aspartate <=> ADP + 4-Phospho-L-aspartate (R00480, EC 2.7.2.4). Catalysed by aspartate kinase: LH19_04580, LH19_20380.
(2) 4-Phospho-L-aspartate <=> L-Aspartate 4-semialdehyde. L-Aspartate 4-semialdehyde + Orthophosphate + NADP+ <=> 4-Phospho-L-aspartate + NADPH + H+ (R02291, EC 1.2.1.11). Catalysed by aspartate-semialdehyde dehydrogenase: LH19_18865.
(3) L-Aspartate 4-semialdehyde <=> L-Homoserine. L-Homoserine + NAD+ <=> L-Aspartate 4-semialdehyde + NADH + H+ (R01773, EC 1.1.1.3). Catalysed by homoserine dehydrogenase: LH19_22965. Alternatively: L-Homoserine + NADP+ <=> L-Aspartate 4-semialdehyde + NADPH + H+ (R01775, EC 1.1.1.3). Catalysed by homoserine dehydrogenase: LH19_22965.
(4) L-Homoserine <=> O-Phospho-L-homoserine. ATP + L-Homoserine <=> ADP + O-Phospho-L-homoserine (R01771, EC 2.7.1.39). Catalysed by homoserine kinase type II: LH19_07430.
(5) O-Phospho-L-homoserine <=> L-Threonine. O-Phospho-L-homoserine + H2O <=> L-Threonine + Orthophosphate (R01466, EC 4.2.3.1). Catalysed by threonine synthase: LH19_15005.

Lycopene biosynthesis, geranylgeranyl-PP => lycopene (module M00097, complete in this genome)
(1) Geranylgeranyl diphosphate <=> Prephytoene diphosphate. 2 Geranylgeranyl diphosphate <=> Diphosphate + Prephytoene diphosphate (R02065, EC 2.5.1.32). Catalysed by 15-cis-phytoene synthase: LH19_10410, LH19_18580.
(2) Prephytoene diphosphate <=> 15-cis-Phytoene. Prephytoene diphosphate <=> Diphosphate + 15-cis-Phytoene (R04218, EC 2.5.1.32). Catalysed by 15-cis-phytoene synthase: LH19_10410, LH19_18580.
(3) 15-cis-Phytoene <=> 15,9'-dicis-Phytofluene. Reaction R09653. No gene is listed for this step.
(4) 15,9'-dicis-Phytofluene <=> 9,15,9'-tricis-zeta-Carotene. Reaction R09654. No gene is listed for this step.
(5) 9,15,9'-tricis-zeta-Carotene <=> 9,9'-dicis-zeta-Carotene. Reaction R09655. No gene is listed for this step.
(6) 9,9'-dicis-zeta-Carotene <=> 7,9,9'-tricis-Neurosporene. Reaction R09656. No gene is listed for this step.
(7) 7,9,9'-tricis-Neurosporene <=> 7,9,7',9'-tetracis-Lycopene. Reaction R09658. No gene is listed for this step.
(8) 7,9,7',9'-tetracis-Lycopene <=> Lycopene. Reaction R07512. No gene is listed for this step.
(9) From the product of step 2: 15-cis-Phytoene <=> all-trans-Phytofluene. 15-cis-Phytoene + Acceptor <=> all-trans-Phytofluene + Reduced acceptor (R09692, EC 1.3.99.28, 1.3.99.29, 1.3.99.31). Catalysed by phytoene desaturase: LH19_18590.
(10) all-trans-Phytofluene <=> all-trans-zeta-Carotene. all-trans-Phytofluene + Acceptor <=> all-trans-zeta-Carotene + Reduced acceptor (R04787, EC 1.3.99.28, 1.3.99.29, 1.3.99.31). Catalysed by phytoene desaturase: LH19_18590.
(11) all-trans-zeta-Carotene <=> all-trans-Neurosporene. all-trans-zeta-Carotene + Reduced acceptor + Oxygen <=> all-trans-Neurosporene + 2 H2O + Acceptor (R04798, EC 1.3.99.26, 1.3.99.28, 1.3.99.31). Catalysed by phytoene desaturase: LH19_18590.
(12) all-trans-Neurosporene <=> Lycopene. all-trans-Neurosporene + Reduced acceptor + Oxygen <=> Lycopene + Acceptor + 2 H2O (R04800, EC 1.3.99.26, 1.3.99.31). Catalysed by phytoene desaturase: LH19_18590.

Leucine biosynthesis, 2-oxoisovalerate => 2-oxoisocaproate (module M00432, complete in this genome)
(1) 3-Methyl-2-oxobutanoic acid + Acetyl-CoA <=> alpha-Isopropylmalate. alpha-Isopropylmalate + CoA <=> Acetyl-CoA + 3-Methyl-2-oxobutanoic acid + H2O (R01213, EC 2.3.3.13). Catalysed by 2-isopropylmalate synthase: LH19_12645.
(2) alpha-Isopropylmalate <=> (2R,3S)-3-Isopropylmalate. alpha-Isopropylmalate <=> 2-Isopropylmaleate + H2O (R03968, EC 4.2.1.33). Catalysed by 3-isopropylmalate/(R)-2-methylmalate dehydratase large subunit: LH19_01995, LH19_04480, LH19_13665; 3-isopropylmalate/(R)-2-methylmalate dehydratase small subunit: LH19_02000, LH19_04485, LH19_13660. Then: (2R,3S)-3-Isopropylmalate <=> 2-Isopropylmaleate + H2O (R04001, EC 4.2.1.33). Catalysed by 3-isopropylmalate/(R)-2-methylmalate dehydratase large subunit: LH19_01995, LH19_04480, LH19_13665; 3-isopropylmalate/(R)-2-methylmalate dehydratase small subunit: LH19_02000, LH19_04485, LH19_13660.
(3) (2R,3S)-3-Isopropylmalate => 4-Methyl-2-oxopentanoate. (2R,3S)-3-Isopropylmalate + NAD+ <=> (2S)-2-Isopropyl-3-oxosuccinate + NADH + H+ (R04426, EC 1.1.1.85). Catalysed by 3-isopropylmalate dehydrogenase: LH19_09330. Then: 4-Methyl-2-oxopentanoate + CO2 <=> (2S)-2-Isopropyl-3-oxosuccinate (R01652). Non-enzymatic.

Zeaxanthin biosynthesis, lycopene => beta-carotene => zeaxanthin (module M01045, complete in this genome)
(1) Lycopene <=> gamma-Carotene (R05341, EC 5.5.1.19). Catalysed by lycopene beta-cyclase: LH19_18595.
(2) gamma-Carotene <=> beta-Carotene (R03824, EC 5.5.1.19). Catalysed by lycopene beta-cyclase: LH19_18595.
(3) beta-Carotene <=> beta-Cryptoxanthin. beta-Carotene + 2 Reduced ferredoxin + H+ + Oxygen <=> beta-Cryptoxanthin + 2 Oxidized ferredoxin + H2O (R07558, EC 1.14.15.24). Catalysed by beta-carotene 3-hydroxylase: LH19_01990.
(4) beta-Cryptoxanthin <=> Zeaxanthin. beta-Cryptoxanthin + 2 Reduced ferredoxin + H+ + Oxygen <=> Zeaxanthin + 2 Oxidized ferredoxin + H2O (R07559, EC 1.14.15.24). Catalysed by beta-carotene 3-hydroxylase: LH19_01990.

Phenylalanine biosynthesis, chorismate => phenylpyruvate => phenylalanine (module M00024, complete in this genome)
(1) Chorismate <=> Prephenate (R01715, EC 5.4.99.5). Catalysed by chorismate mutase: LH19_10485.
(2) Prephenate <=> Phenylpyruvate. Prephenate <=> Phenylpyruvate + H2O + CO2 (R01373, EC 4.2.1.51). Catalysed by prephenate dehydratase: LH19_02785.
(3) Phenylpyruvate <=> L-Phenylalanine. L-Phenylalanine + 2-Oxoglutarate <=> Phenylpyruvate + L-Glutamate (R00694, EC 2.6.1.1, 2.6.1.57, 2.6.1.9). Catalysed by aspartate aminotransferase: LH19_19470; histidinol-phosphate aminotransferase: LH19_23740; aromatic-amino-acid transaminase: LH19_18330.

Tyrosine biosynthesis, chorismate => arogenate => tyrosine (module M00040, complete in this genome)
(1) Chorismate <=> Prephenate. Reaction R01715 (LH19_10485), as in step 1 of module M00024.
(2) Prephenate <=> L-Arogenate. Oxaloacetate + L-Arogenate <=> L-Aspartate + Prephenate (R01731, EC 2.6.1.57). Catalysed by aromatic-amino-acid transaminase: LH19_18330.
(3) L-Arogenate <=> L-Tyrosine. L-Arogenate + NAD+ <=> L-Tyrosine + CO2 + NADH + H+ (R00732, EC 1.3.1.43). Catalysed by cyclohexadieny/prephenate dehydrogenase: LH19_23735.

Cysteine biosynthesis, serine => cysteine (module M00021, complete in this genome)
(1) L-Serine <=> O-Acetyl-L-serine. L-Serine + Acetyl-CoA <=> O-Acetyl-L-serine + CoA (R00586, EC 2.3.1.30). Catalysed by serine O-acetyltransferase: LH19_10405.
(2) O-Acetyl-L-serine + Hydrogen sulfide <=> L-Cysteine. O-Acetyl-L-serine + Hydrogen sulfide <=> L-Cysteine + Acetate (R00897, EC 2.5.1.47). Catalysed by cysteine synthase: LH19_08700, LH19_13970.

Heme biosynthesis, plants and bacteria, glutamate => heme (module M00121, partly present)
(1) L-Glutamate <=> L-Glutamyl-tRNA(Glu). tRNA(Glu) + L-Glutamate + ATP <=> L-Glutamyl-tRNA(Glu) + Diphosphate + AMP (R05578, EC 6.1.1.17). Catalysed by glutamyl-tRNA synthetase: LH19_07615, LH19_24275.
(2) L-Glutamyl-tRNA(Glu) <=> (S)-4-Amino-5-oxopentanoate. Reaction R04109. No gene is listed for this step.
(3) (S)-4-Amino-5-oxopentanoate <=> 5-Aminolevulinate. 5-Aminolevulinate <=> (S)-4-Amino-5-oxopentanoate (R02272, EC 5.4.3.8). Catalysed by glutamate-1-semialdehyde 2,1-aminomutase: LH19_07335.
(4) 5-Aminolevulinate <=> Porphobilinogen. 2 5-Aminolevulinate <=> Porphobilinogen + 2 H2O (R00036, EC 4.2.1.24). Catalysed by porphobilinogen synthase: LH19_18960.
(5) Porphobilinogen <=> Hydroxymethylbilane. 4 Porphobilinogen + H2O <=> Hydroxymethylbilane + 4 Ammonia (R00084, EC 2.5.1.61). Catalysed by hydroxymethylbilane synthase: LH19_23785.
(6) Hydroxymethylbilane <=> Uroporphyrinogen III. Hydroxymethylbilane <=> Uroporphyrinogen III + H2O (R03165, EC 4.2.1.75). Catalysed by uroporphyrinogen-III synthase: LH19_23780.
(7) Uroporphyrinogen III <=> Coproporphyrinogen III. Uroporphyrinogen III <=> Coproporphyrinogen III + 4 CO2 (R03197, EC 4.1.1.37). Catalysed by uroporphyrinogen decarboxylase: LH19_23945.
(8) Coproporphyrinogen III <=> Protoporphyrinogen IX. Coproporphyrinogen III + Oxygen <=> Protoporphyrinogen IX + 2 CO2 + 2 H2O (R03220, EC 1.3.3.3). Catalysed by coproporphyrinogen III oxidase: LH19_09790. Alternatively: Coproporphyrinogen III + 2 S-Adenosyl-L-methionine <=> Protoporphyrinogen IX + 2 CO2 + 2 L-Methionine + 2 5'-Deoxyadenosine (R06895, EC 1.3.98.3). Catalysed by oxygen-independent coproporphyrinogen III oxidase: LH19_20410.
(9) Protoporphyrinogen IX => Protoporphyrin. Protoporphyrinogen IX + 3 Acceptor <=> Protoporphyrin + 3 Reduced acceptor (R12605, EC 1.3.99.-). Catalysed by protoporphyrinogen IX oxidase: LH19_23940.
(10) Protoporphyrin <=> Heme. Protoporphyrin + Fe2+ <=> Heme + 2 H+ (R00310, EC 4.98.1.1). Catalysed by protoporphyrin/coproporphyrin ferrochelatase: hemH (LH19_20135).

Riboflavin biosynthesis, plants and bacteria, GTP => riboflavin/FMN/FAD (module M00125, partly present)
(1) GTP <=> 2,5-Diamino-6-(5-phospho-D-ribosylamino)pyrimidin-4(3H)-one. GTP + 4 H2O <=> Formate + 2,5-Diamino-6-(5-phospho-D-ribosylamino)pyrimidin-4(3H)-one + 2 Orthophosphate (R00425, EC 3.5.4.25). Catalysed by GTP cyclohydrolase II: LH19_22640; 3,4-dihydroxy 2-butanone 4-phosphate synthase / GTP cyclohydrolase II: LH19_24490.
(2) 2,5-Diamino-6-(5-phospho-D-ribosylamino)pyrimidin-4(3H)-one <=> 5-Amino-6-(5'-phosphoribosylamino)uracil. 2,5-Diamino-6-(5-phospho-D-ribosylamino)pyrimidin-4(3H)-one + H2O <=> 5-Amino-6-(5'-phosphoribosylamino)uracil + Ammonia (R03459, EC 3.5.4.26). Catalysed by diaminohydroxyphosphoribosylaminopyrimidine deaminase / 5-amino-6-(5-phosphoribosylamino)uracil reductase: LH19_24550.
(3) 5-Amino-6-(5'-phosphoribosylamino)uracil <=> 5-Amino-6-(5'-phospho-D-ribitylamino)uracil. 5-Amino-6-(5'-phospho-D-ribitylamino)uracil + NADP+ <=> 5-Amino-6-(5'-phosphoribosylamino)uracil + NADPH + H+ (R03458, EC 1.1.1.193). Catalysed by diaminohydroxyphosphoribosylaminopyrimidine deaminase / 5-amino-6-(5-phosphoribosylamino)uracil reductase: LH19_24550.
(4) 5-Amino-6-(5'-phospho-D-ribitylamino)uracil <=> 5-Amino-6-(1-D-ribitylamino)uracil. Reaction R07280. No gene is listed for this step.
(5) New starting compound: D-Ribulose 5-phosphate <=> L-3,4-Dihydroxybutan-2-one 4-phosphate. D-Ribulose 5-phosphate <=> L-3,4-Dihydroxybutan-2-one 4-phosphate + Formate (R07281, EC 4.1.99.12). Catalysed by 3,4-dihydroxy 2-butanone 4-phosphate synthase / GTP cyclohydrolase II: LH19_24490.
(6) 5-Amino-6-(1-D-ribitylamino)uracil + L-3,4-Dihydroxybutan-2-one 4-phosphate <=> 6,7-Dimethyl-8-(D-ribityl)lumazine. 5-Amino-6-(1-D-ribitylamino)uracil + L-3,4-Dihydroxybutan-2-one 4-phosphate <=> 6,7-Dimethyl-8-(D-ribityl)lumazine + 2 H2O + Orthophosphate (R04457, EC 2.5.1.78). Catalysed by 6,7-dimethyl-8-ribityllumazine synthase: LH19_24495.
(7) 6,7-Dimethyl-8-(D-ribityl)lumazine <=> Riboflavin. 2 6,7-Dimethyl-8-(D-ribityl)lumazine <=> Riboflavin + 5-Amino-6-(1-D-ribitylamino)uracil (R00066, EC 2.5.1.9). Catalysed by riboflavin synthase: LH19_24545.
(8) Riboflavin <=> FMN. ATP + Riboflavin <=> ADP + FMN (R00549, EC 2.7.1.26). Catalysed by riboflavin kinase / FMN adenylyltransferase: LH19_21230.
(9) FMN <=> FAD. ATP + FMN <=> Diphosphate + FAD (R00161, EC 2.7.7.2). Catalysed by riboflavin kinase / FMN adenylyltransferase: LH19_21230.

C5 isoprenoid biosynthesis, non-mevalonate pathway (module M00096, partly present)
(1) D-Glyceraldehyde 3-phosphate + Pyruvate <=> 1-Deoxy-D-xylulose 5-phosphate. Pyruvate + D-Glyceraldehyde 3-phosphate <=> 1-Deoxy-D-xylulose 5-phosphate + CO2 (R05636, EC 2.2.1.7). Catalysed by 1-deoxy-D-xylulose-5-phosphate synthase: LH19_21260.
(2) 1-Deoxy-D-xylulose 5-phosphate <=> 2-C-Methyl-D-erythritol 4-phosphate. 2-C-Methyl-D-erythritol 4-phosphate + NADP+ <=> 1-Deoxy-D-xylulose 5-phosphate + NADPH + H+ (R05688, EC 1.1.1.267). Catalysed by 1-deoxy-D-xylulose-5-phosphate reductoisomerase: LH19_16695.
(3) 2-C-Methyl-D-erythritol 4-phosphate <=> 4-(Cytidine 5'-diphospho)-2-C-methyl-D-erythritol. 2-C-Methyl-D-erythritol 4-phosphate + CTP <=> 4-(Cytidine 5'-diphospho)-2-C-methyl-D-erythritol + Diphosphate (R05633, EC 2.7.7.60). Catalysed by 2-C-methyl-D-erythritol 4-phosphate cytidylyltransferase / 2-C-methyl-D-erythritol 2,4-cyclodiphosphate synthase: ispDF (LH19_08945).
(4) 4-(Cytidine 5'-diphospho)-2-C-methyl-D-erythritol <=> 2-Phospho-4-(cytidine 5'-diphospho)-2-C-methyl-D-erythritol. 4-(Cytidine 5'-diphospho)-2-C-methyl-D-erythritol + ATP <=> 2-Phospho-4-(cytidine 5'-diphospho)-2-C-methyl-D-erythritol + ADP (R05634, EC 2.7.1.148). Catalysed by 4-diphosphocytidyl-2-C-methyl-D-erythritol kinase: LH19_07755.
(5) 2-Phospho-4-(cytidine 5'-diphospho)-2-C-methyl-D-erythritol <=> 2-C-Methyl-D-erythritol 2,4-cyclodiphosphate. 2-Phospho-4-(cytidine 5'-diphospho)-2-C-methyl-D-erythritol <=> 2-C-Methyl-D-erythritol 2,4-cyclodiphosphate + CMP (R05637, EC 4.6.1.12). Catalysed by 2-C-methyl-D-erythritol 4-phosphate cytidylyltransferase / 2-C-methyl-D-erythritol 2,4-cyclodiphosphate synthase: ispDF.
(6) 2-C-Methyl-D-erythritol 2,4-cyclodiphosphate <=> 1-Hydroxy-2-methyl-2-butenyl 4-diphosphate. 2-C-Methyl-D-erythritol 2,4-cyclodiphosphate + 2 Reduced ferredoxin <=> 1-Hydroxy-2-methyl-2-butenyl 4-diphosphate + H2O + 2 Oxidized ferredoxin (R08689, EC 1.17.7.1). Catalysed by (E)-4-hydroxy-3-methylbut-2-enyl-diphosphate synthase: LH19_16000. Alternatively: 1-Hydroxy-2-methyl-2-butenyl 4-diphosphate + H2O + Oxidized flavodoxin <=> 2-C-Methyl-D-erythritol 2,4-cyclodiphosphate + Reduced flavodoxin (R10859, EC 1.17.7.3). Catalysed by (E)-4-hydroxy-3-methylbut-2-enyl-diphosphate synthase: LH19_16000.
(7) 1-Hydroxy-2-methyl-2-butenyl 4-diphosphate <=> Isopentenyl diphosphate. 1-Hydroxy-2-methyl-2-butenyl 4-diphosphate + 2 Reduced ferredoxin + 2 H+ <=> Isopentenyl diphosphate + 2 Oxidized ferredoxin + H2O (R05884, EC 1.17.7.4). Catalysed by 4-hydroxy-3-methylbut-2-en-1-yl diphosphate reductase: ispH (LH19_07435).
(8) Isopentenyl diphosphate <=> Dimethylallyl diphosphate. Reaction R01123. No gene is listed for this step.

Lysine biosynthesis, DAP aminotransferase pathway, aspartate => lysine (module M00527, partly present)
(1) L-Aspartate <=> 4-Phospho-L-aspartate. Reaction R00480 (LH19_04580, LH19_20380), as in step 1 of module M00018.
(2) 4-Phospho-L-aspartate <=> L-Aspartate 4-semialdehyde. Reaction R02291 (LH19_18865), as in step 2 of module M00018.
(3) L-Aspartate 4-semialdehyde <=> (2S,4S)-4-Hydroxy-2,3,4,5-tetrahydrodipicolinate. L-Aspartate 4-semialdehyde + Pyruvate <=> (2S,4S)-4-Hydroxy-2,3,4,5-tetrahydrodipicolinate + H2O (R10147, EC 4.3.3.7). Catalysed by 4-hydroxy-tetrahydrodipicolinate synthase: LH19_13005.
(4) (2S,4S)-4-Hydroxy-2,3,4,5-tetrahydrodipicolinate <=> 2,3,4,5-Tetrahydrodipicolinate. 2,3,4,5-Tetrahydrodipicolinate + NAD+ + H2O <=> (2S,4S)-4-Hydroxy-2,3,4,5-tetrahydrodipicolinate + NADH + H+ (R04198, EC 1.17.1.8). Catalysed by 4-hydroxy-tetrahydrodipicolinate reductase: LH19_25370. Alternatively: 2,3,4,5-Tetrahydrodipicolinate + NADP+ + H2O <=> (2S,4S)-4-Hydroxy-2,3,4,5-tetrahydrodipicolinate + NADPH + H+ (R04199, EC 1.17.1.8). Catalysed by 4-hydroxy-tetrahydrodipicolinate reductase: LH19_25370.
(5) 2,3,4,5-Tetrahydrodipicolinate <=> LL-2,6-Diaminoheptanedioate. Reaction R07613. No gene is listed for this step.
(6) LL-2,6-Diaminoheptanedioate <=> meso-2,6-Diaminoheptanedioate (R02735, EC 5.1.1.7). Catalysed by diaminopimelate epimerase: LH19_18925.
(7) meso-2,6-Diaminoheptanedioate <=> L-Lysine. meso-2,6-Diaminoheptanedioate <=> L-Lysine + CO2 (R00451, EC 4.1.1.20). Catalysed by diaminopimelate decarboxylase: LH19_02630, LH19_16530.

Siroheme biosynthesis, glutamyl-tRNA => siroheme (module M00846, partly present)
(1) L-Glutamyl-tRNA(Glu) <=> (S)-4-Amino-5-oxopentanoate. Reaction R04109. No gene is listed for this step.
(2) (S)-4-Amino-5-oxopentanoate <=> 5-Aminolevulinate. Reaction R02272 (LH19_07335), as in step 3 of module M00121.
(3) 5-Aminolevulinate <=> Porphobilinogen. Reaction R00036 (LH19_18960), as in step 4 of module M00121.
(4) Porphobilinogen <=> Hydroxymethylbilane. Reaction R00084 (LH19_23785), as in step 5 of module M00121.
(5) Hydroxymethylbilane <=> Uroporphyrinogen III. Reaction R03165 (LH19_23780), as in step 6 of module M00121.
(6) Uroporphyrinogen III <=> Precorrin 2. 2 S-Adenosyl-L-methionine + Uroporphyrinogen III <=> 2 S-Adenosyl-L-homocysteine + Precorrin 2 (R03194, EC 2.1.1.107). Catalysed by uroporphyrin-III C-methyltransferase / precorrin-2 dehydrogenase / sirohydrochlorin ferrochelatase: LH19_02635; uroporphyrin-III C-methyltransferase: LH19_06755, LH19_10730.
(7) Precorrin 2 <=> Sirohydrochlorin. Precorrin 2 + NAD+ <=> Sirohydrochlorin + NADH + H+ (R03947, EC 1.3.1.76). Catalysed by uroporphyrin-III C-methyltransferase / precorrin-2 dehydrogenase / sirohydrochlorin ferrochelatase: LH19_02635.
(8) Sirohydrochlorin <=> Siroheme. Siroheme + 2 H+ <=> Fe2+ + Sirohydrochlorin (R02864, EC 4.99.1.4). Catalysed by uroporphyrin-III C-methyltransferase / precorrin-2 dehydrogenase / sirohydrochlorin ferrochelatase: LH19_02635.

Ubiquinone biosynthesis, prokaryotes, chorismate (+ polyprenyl-PP) => ubiquinol (module M00117, partly present)
(1) Chorismate <=> 4-Hydroxybenzoate. Reaction R01302. No gene is listed for this step.
